Nucleotide sugar metabolism in Cutibacterium acnes HL056PA1
Subsystem of AGORA2 Cutibacterium acnes HL056PA1, a genome-scale metabolic model of Cutibacterium acnes HL056PA1, version 2.01. It holds 3 reactions and 5 genes.

reaction | equation | compartment | EC | gene rule | PMID
DDOGE: CDP-3,6-dideoxy-D-glucose 2-epimerase | CDP-3,6-dideoxy-D-glucose <=> CDP-3,6-dideoxy-D-mannose | cytosol | - | HMPREF9617_RS00980 | -
G1PTT: Glucose-1-Phosphate Thymidylyltransferase | dTTP + D-Glucose 1-phosphate + proton => dTDP-glucose(2-) + Diphosphate | cytosol | 2.7.7.24 | WP_002515732.1 or HMPREF9617_RS04120 | -
R5PPT: ATP:D-ribose-5-phosphate 1-phosphotransferase | ATP + alpha-D-Ribose 5-phosphate <=> ADP + proton + D-Ribose 1,5-bisphosphate | cytosol | - | WP_002518996.1 or HMPREF9617_RS05625 | -

Genes: HMPREF9617_RS00980, WP_002515732.1, HMPREF9617_RS04120, WP_002518996.1, HMPREF9617_RS05625